Pathway: C5-Branched dibasic acid metabolism - Escherichia coli O17:K52:H18 UMN026 (ExPEC)
KEGG pathway eum00660
Organism: Escherichia coli O17:K52:H18 UMN026 (ExPEC) (Prokaryotes > Bacteria > Enterobacteria > Escherichia)
Genes are placed on KEGG's reference pathway by orthology. The organism may not use every step.
Class: Metabolism > Carbohydrate metabolism

[Isoleucine biosynthesis, pyruvate => 2-oxobutanoate (module M00535, partly present)]
(1) Pyruvate => (R)-2-Methylmalate. Reaction R07399. No gene is listed for this step.
(2) (R)-2-Methylmalate <=> 2-Methylmaleate. (R)-2-Methylmalate <=> 2-Methylmaleate + H2O (R03896, EC 4.2.1.35). Catalysed by 3-isopropylmalate/(R)-2-methylmalate dehydratase large subunit: leuC (ECUMN_0074); 3-isopropylmalate/(R)-2-methylmalate dehydratase small subunit: leuD (ECUMN_0073).
(3) 2-Methylmaleate <=> D-erythro-3-Methylmalate. 2-Methylmaleate + H2O <=> D-erythro-3-Methylmalate (R03898, EC 4.2.1.35). Catalysed by 3-isopropylmalate/(R)-2-methylmalate dehydratase large subunit: leuC; 3-isopropylmalate/(R)-2-methylmalate dehydratase small subunit: leuD.
(4) D-erythro-3-Methylmalate <=> 2-Oxobutanoate. 2-Oxobutanoate + CO2 + NADH + H+ <=> D-erythro-3-Methylmalate + NAD+ (R00994, EC 1.1.1.85). Catalysed by 3-isopropylmalate dehydrogenase: leuB (ECUMN_0075).

[Further reactions]
Pyruvate => (S)-2-Acetolactate. (S)-2-Acetolactate + CO2 <=> 2 Pyruvate (R00226, EC 2.2.1.6). Catalysed by acetolactate synthase I/II/III large subunit: ilvI (ECUMN_0078), ilvB (ECUMN_4202), ilvG (ECUMN_4294); acetolactate synthase I/III small subunit: ilvH (ECUMN_0079), ilvN (ECUMN_4201); acetolactate synthase II small subunit: ilvM (ECUMN_4295).
L-threo-3-Methylaspartate <=> L-Glutamate (R00262, EC 5.4.99.1). Catalysed by methylaspartate mutase sigma subunit: ECUMN_0817; methylaspartate mutase epsilon subunit: ECUMN_0815.
Itaconate <=> Itaconyl-CoA. ATP + Itaconate + CoA <=> ADP + Orthophosphate + Itaconyl-CoA (R02404, EC 6.2.1.5). Catalysed by succinyl-CoA synthetase alpha subunit: sucD (ECUMN_0806); succinyl-CoA synthetase beta subunit: sucC (ECUMN_0805).
L-threo-3-Methylaspartate => Mesaconate. L-threo-3-Methylaspartate <=> Mesaconate + Ammonia (R03696, EC 4.3.1.2). Catalysed by methylaspartate ammonia-lyase: ECUMN_0814.
